SRR9219852.asm1 (Gibbons-Lab/2021_microbiome_course_data): Purine metabolism
Organism: an organism or community that the file does not name
11 reactions and 10 genes.
The model file names no subsystems; reactions are grouped by the subsystem or pathway that their identifiers have in BiGG, VMH, KEGG or MetaCyc, so a group may be only a fragment of its pathway.

- DGDP + H+ + Phosphoenolpyruvate → DGTP + Pyruvate in the cytosol. DGTP:pyruvate 2-O-phosphotransferase, cytosol (EC 2.7.1.40), encoded by k141_47_114 or k141_47_294. Rhea 30791, 30792; KEGG R01858; MetaNetX MNXR95613.
- Allantoin [extracellular space] + H+ [extracellular space] → Allantoin [cytosol] + H+ [cytosol]. Allantoin transport in via proton symport, encoded by k141_116_35. MetaNetX MNXR95770.
- ATP + Reduced FMN → DATP + FMN C17H19N4O9P + H2O in the cytosol. ANTDR, encoded by k141_82_8.
- ATP + Deoxyguanosine → ADP + DGMP + H+ in the cytosol. Deoxyguanosine kinase (EC 2.7.1.113, 2.7.1.145, 2.7.1.74), encoded by k141_70_20. Rhea 19201, 19202; KEGG R01967; MetaNetX MNXR97323.
- ATP + GTP + 6 H+ → AMP + PppGpp in the cytosol. GDPDPKE, encoded by k141_70_18.
- H2O + PppGpp → 8 H+ + Phosphate + Guanosine 3',5'-bis(diphosphate) in the cytosol. GDTPR, encoded by k141_92_236.
- H2O + PppGpp → GTP + 7 H+ + Diphosphate in the cytosol. PPGPPDPE, encoded by k141_70_18.
- Guanosine + H2O → Guanine + D-Ribose in the cytosol. Ribosylpyrimidine nucleosidase (EC 3.2.2.1, 3.2.2.8), encoded by k141_103_90 or k141_32_2. Rhea 30771, 30772; KEGG R01677; MetaNetX MNXR100392.
- ATP + IDP ⇌ ADP + ITP in the cytosol. Nucleoside diphosphate kinase  ATPIDP (EC 2.7.4.6), encoded by k141_92_256. Rhea 30347, 30348; KEGG R00722; MetaNetX MNXR101941.
- Reduced FMN + GTP → DGTP + FMN C17H19N4O9P + H2O in the cytosol. RNTR2_2, encoded by k141_82_8.
- DADP + H+ + Phosphoenolpyruvate → DATP + Pyruvate in the cytosol. DATP:pyruvate O2-phosphotransferase Purine metabolism EC:2.7.1.40, encoded by k141_47_294. Rhea 30727, 30728; KEGG R01138; MetaNetX MNXR97145.

Genes: k141_47_114, k141_47_294, k141_116_35, k141_82_8, k141_70_20, k141_70_18, k141_92_236, k141_103_90, k141_32_2, k141_92_256